One subsystem of 471876.6 (emmamglass/PATHGENN), a genome-scale metabolic model of Streptococcus pyogenes NZ131: 6 reactions and 6 genes.
The model file names no subsystems; reactions are grouped by the subsystem or pathway that their identifiers have in BiGG, VMH, KEGG or MetaCyc, so a group may be only a fragment of its pathway.
The model names genes by KEGG entries, such as soz:Spy49_0038. These are probably homologs, not this organism's own genes.

1. butanal dehydrogenase, EC 1.2.1.10, 1.2.1.57, 1.2.1.87
   Butanal + NAD + CoA <-> NADH + H+ + Butyryl-CoA  (cytosol)
   Genes: soz:Spy49_0038

2. Butanoyl-CoA:acetate CoA-transferase, EC 2.8.3.8
   Butyryl-CoA + Acetate <-> Butyrate + Acetyl-CoA  (cytosol)
   Genes: soz:Spy49_1269 or spj:MGAS2096_Spy1367 or soz:Spy49_0125 or spg:SpyM3_0109

3. (S,S)-Butane-2,3-diol:NAD+ oxidoreductase, EC 1.1.1.76
   (S,S)-2,3-Butanediol + NAD <-> NADH + H+ + ACTN  (cytosol)
   Genes: soz:Spy49_0540

4. Acetoin:NAD+ oxidoreductase, EC 1.1.1.-, 1.1.1.304, 1.1.1.5
   ACTN + NAD <-> DTYL + NADH + H+  (cytosol)
   Genes: soz:Spy49_0540

5. (R)-Acetoin:NAD+ oxidoreductase, EC 1.1.1.303
   (-)-acetoin + NAD <-> NADH + H+ + DTYL  (cytosol)
   Genes: soz:Spy49_0540

6. (R,R)-Butane-2,3-diol:NAD+ oxidoreductase, EC 1.1.1.4
   BDOH + NAD <-> NADH + H+ + ACTN  (cytosol)
   Genes: soz:Spy49_0540

Genes: soz:Spy49_1269, spj:MGAS2096_Spy1367, soz:Spy49_0125, spg:SpyM3_0109, soz:Spy49_0038, soz:Spy49_0540

Subsystem: Butanoate metabolism